Synthesis and degradation of ketone bodies in Nocardiopsis dassonvillei (strain ATCC 23218 / DSM 43111 / IMRU 509 / JCM 7437 / NCTC 10488)
Subsystem of Path2Models BMID000000141947, a genome-scale metabolic model of Nocardiopsis dassonvillei (strain ATCC 23218 / DSM 43111 / IMRU 509 / JCM 7437 / NCTC 10488). It holds 3 reactions and 5 genes.
The model assigns no subsystems; reactions are grouped by the KEGG pathway of their KEGG reaction, so a group may be only a fragment of its pathway. Arrows are two-way because the pipeline did not curate directions.

- CoA + acetoacetyl-CoA(4-) <-> 2 acetyl-CoA(4-) in the intracellular. Acetyl-CoA:acetyl-CoA C-acetyltransferase (EC 2.3.1.16, 2.3.1.9), encoded by Ndas_0081 or Ndas_0357 or Ndas_4162.
- acetoacetate + acetyl-CoA(4-) <-> (3S)-3-hydroxy-3-methylglutaryl-CoA(5-) in the intracellular. (S)-3-hydroxy-3-methylglutaryl-CoA acetoacetate-lyase (acetyl-CoA-forming) (EC 4.1.3.4), encoded by Ndas_0968.
- (R)-3-hydroxybutanoate + NAD(+) <-> H(+) + NADH(2-) + acetoacetate in the intracellular. (R)-3-Hydroxybutanoate:NAD+ oxidoreductase (EC 1.1.1.30), encoded by Ndas_0047.